iRJ1321_auto (svooss/iSO1949_N_oceanica-GEM): Modeling: Transport, extracellular
Organism: an organism or community that the file does not name
17 reactions.

1. arginine transport, extracellular (TrsabineARGsabineDASHsabineLt)
   L-Arginine [extracellular] ⇌ L-Arginine [cytoplasm]

2. L-glutamine transport via diffusion (TrsabineGLNt)
   L-Glutamine [extracellular] ⇌ L-Glutamine [cytoplasm]

3. glycine transport via diffusion (TrsabineGLYt)
   Glycine [extracellular] ⇌ Glycine [cytoplasm]

4. Amino acid transporter (his-L), extracellular (TrsabineHISt)
   H+ [extracellular] + L-Histidine [extracellular] ⇌ H+ [cytoplasm] + L-Histidine [cytoplasm]

5. L-leucine transport via diffusion (TrsabineLEUt)
   L-Leucine [extracellular] ⇌ L-Leucine [cytoplasm]

6. L-methionine transport via diffusion (TrsabineMETt)
   L-Methionine [extracellular] ⇌ L-Methionine [cytoplasm]

7. ornithine transport via diffusion (TrsabineORNt)
   L-Ornithine [extracellular] ⇌ L-Ornithine [cytoplasm]

8. TAG Storage (TrsabineTAG140TrsabineLPARENsabineesabineRPARENsabine)
   Triacylglycerol (C14:0) [cytoplasm] ⇌ Triacylglycerol (C14:0) [extracellular]

9. TAG Storage (TrsabineTAG160TrsabineLPARENsabineesabineRPARENsabine)
   Triacylglycerol (C16:0) [cytoplasm] ⇌ Triacylglycerol (C16:0) [extracellular]

10. TAG Storage (TrsabineTAG161TrsabineLPARENsabineesabineRPARENsabine)
   Triacylglycerol (C16:1) [cytoplasm] ⇌ Triacylglycerol (C16:1) [extracellular]

11. TAG Storage (TrsabineTAG180TrsabineLPARENsabineesabineRPARENsabine)
   Triacylglycerol (C18:0) [cytoplasm] ⇌ Triacylglycerol (C18:0) [extracellular]

12. TAG Storage (TrsabineTAG181TrsabineLPARENsabineesabineRPARENsabine)
   Triacylglycerol (C18:1) [cytoplasm] ⇌ Triacylglycerol (C18:1) [extracellular]

13. TAG Storage (TrsabineTAG182TrsabineLPARENsabineesabineRPARENsabine)
   Triacylglycerol (C18:2) [cytoplasm] ⇌ Triacylglycerol (C18:2) [extracellular]

14. TAG Storage (TrsabineTAG183TrsabineLPARENsabineesabineRPARENsabine)
   Triacylglycerol (C18:3) [cytoplasm] ⇌ Triacylglycerol (C18:3) [extracellular]

15. TAG Storage (TrsabineTAG204TrsabineLPARENsabineesabineRPARENsabine)
   Triacylglycerol (C20:4) [cytoplasm] ⇌ Triacylglycerol (C20:4) [extracellular]

16. TAG Storage (TrsabineTAG205TrsabineLPARENsabineesabineRPARENsabine)
   Triacylglycerol (C20:5) [cytoplasm] ⇌ Triacylglycerol (C20:5) [extracellular]

17. L-tryptophan transport via diffusion (TrsabineTRPt)
   L-Tryptophan [extracellular] ⇌ L-Tryptophan [cytoplasm]